Membrane Lipid Metabolism in an organism or community that the file does not name
Subsystem of SRR9220462.asm1 (Gibbons-Lab/2021_microbiome_course_data), a genome-scale metabolic model of an organism or community that the file does not name. It holds 8 reactions and 13 genes.
The model file names no subsystems; reactions are grouped by the subsystem or pathway that their identifiers have in BiGG, VMH, KEGG or MetaCyc, so a group may be only a fragment of its pathway.

reaction | equation | compartment | EC | gene rule | PMID
ACACT2r: Acetyl-CoA C-acyltransferase (butanoyl-CoA) (r) | Acetyl-CoA + Butanoyl-CoA <=> 3-Oxohexanoyl-CoA + CoA | cytosol | 2.3.1.16, 2.3.1.9 | - | -
ACCOAC: Acetyl-CoA carboxylase | Acetyl-CoA + ATP + Bicarbonate => ADP + H+ + Malonyl CoA + Phosphate | cytosol | 6.4.1.2 | k141_323_35 or k141_95_17 or k141_95_18 or (k141_152_11 and k141_233_15) or (k141_323_35 and k141_95_17) or (k141_323_35 and k141_95_18) or (k141_95_17 and k141_95_18) or (k141_323_33 and k141_323_35 and k141_323_36) or (k141_323_35 and k141_323_36 and k141_95_18) or (k141_148_29 and k141_323_35 and k141_323_36 and k141_95_18) or (k141_152_9 and k141_323_33 and k141_323_35 and k141_323_36) or (k141_152_9 and k141_323_35 and k141_323_36 and k141_95_18) or (k141_323_33 and k141_323_35 and k141_323_36 and k141_95_18) | -
MCOATA: Malonyl-CoA-ACP transacylase | Acyl carrier protein + Malonyl CoA <=> CoA + Malonyl-[acyl-carrier protein] | cytosol | 2.3.1.-, 2.3.1.0, 2.3.1.39, 2.3.1.85, 2.3.1.86 | k141_323_30 or (k141_154_20 and k141_323_30) or (k141_323_29 and k141_323_30) | -
ACOAD6f: Acyl-CoA dehydrogenase (tetradecanoyl-CoA) | FAD + Tetradecanoyl-CoA (n-C14:0CoA) <=> FADH2 + Trans-Tetradec-2-enoyl-CoA | cytosol | 1.3.3.6, 1.3.8.7, 1.3.8.8, 1.3.8.9, 1.3.99.-, 1.3.99.3 | - | -
CTECOAI6: 3-cis-2-trans-enoyl-CoA isomerase | Tetradecenoyl-CoA (n-C14:1CoA) <=> Trans-Tetradec-2-enoyl-CoA | cytosol | 5.3.3.8 | - | -
HACD1: 3-hydroxyacyl-CoA dehydrogenase (acetoacetyl-CoA) | Acetoacetyl-CoA + H+ + NADH <=> (S)-3-Hydroxybutanoyl-CoA + NAD+ | cytosol | 1.1.1.35 | k141_178_17 | -
HACD3: 3-hydroxyacyl-CoA dehydrogenase (3-oxooctanoyl-CoA) | 3-Oxooctanoyl-CoA + H+ + NADH <=> (S)-3-Hydroxyoctanoyl-CoA + NAD+ | cytosol | 1.1.1.211, 1.1.1.35 | - | -
ECOAH3: 3-hydroxyacyl-CoA dehydratase (3-hydroxyoctanoyl-CoA) | (S)-3-Hydroxyoctanoyl-CoA <=> H2O + Trans-Oct-2-enoyl-CoA | cytosol | 4.2.1.17, 4.2.1.74 | - | -

Genes: k141_323_35, k141_95_17, k141_95_18, k141_152_11, k141_233_15, k141_323_33, k141_323_36, k141_148_29, k141_152_9, k141_178_17, k141_323_30, k141_154_20, k141_323_29